One subsystem of EMBL GEMs Corynebacterium aurimucosum ATCC 700975, a genome-scale metabolic model of Corynebacterium aurimucosum ATCC 700975: 11 reactions and 19 genes.
The model file names no subsystems; reactions are grouped by the subsystem or pathway that their identifiers have in BiGG, VMH, KEGG or MetaCyc, so a group may be only a fragment of its pathway.

1. Calcium transport via ABC system, EC 3.6.3.8
   ATP [cytosol] + H2O [cytosol] + Calcium [extracellular space] => ADP [cytosol] + Calcium [cytosol] + H+ [cytosol] + Phosphate [cytosol]

2. Cytochrome oxidase bd (ubiquinol-8: 2 protons)
   2 H+ [cytosol] + 0.5 O2 [cytosol] + Ubiquinol-8 [cytosol] => H2O [cytosol] + Ubiquinone-8 [cytosol] + 2 H+ [extracellular space]

3. L-Lactate dehydrogenase (ubiquinone), EC 1.1.2.3
   L-Lactate + Ubiquinone-8 => Pyruvate + Ubiquinol-8  (cytosol)
   Genes: CAURI_RS04210 [WP_010187669_1] or (CAURI_RS05470 [WP_010187137_1] and CAURI_RS05465 [WP_010187139_1] and CAURI_RS05460 [WP_010187140_1])

4. Pyruvate oxidase
   H2O + Pyruvate + Ubiquinone-8 => Acetate + CO2 + Ubiquinol-8  (cytosol)
   Genes: CAURI_RS11515 [WP_010188918_1]

5. L-Lactate dehydrogenase (menaquinone), EC 1.1.2.3
   L-Lactate + Menaquinone 8 => Menaquinol 8 + Pyruvate  (cytosol)
   Genes: CAURI_RS04210 [WP_010187669_1] or (CAURI_RS05470 [WP_010187137_1] and CAURI_RS05465 [WP_010187139_1] and CAURI_RS05460 [WP_010187140_1])

6. NADH dehydrogenase (ubiquinone-8 )
   H+ + NADH + Ubiquinone-8 => NAD+ + Ubiquinol-8  (cytosol)
   Genes: CAURI_RS06735 [WP_010186574_1]

7. NADPH Quinone Reductase (Ubiquinone-8)
   H+ + NADPH + Ubiquinone-8 => NADP+ + Ubiquinol-8  (cytosol)
   Genes: CAURI_RS06320 [WP_010186750_1]

8. QRr
   H+ + NADPH + Ubiquinone => NADP+ + Ubiquinol  (cytosol)
   Genes: CAURI_RS00725 [WP_010188332_1]

9. Thioredoxin reductase (NADPH), EC 1.8.1.9
   H+ + NADPH + Oxidized thioredoxin => NADP+ + Reduced thioredoxin  (cytosol)
   Genes: trxA [WP_010187883_1] or trxB [WP_010188061_1] or trxA [WP_010188062_1] or CAURI_RS00730 [WP_010188333_1] or CAURI_RS03410 [WP_010189240_1]

10. CYO1a
   2 H+ [cytosol] + 2 Ferricytochrome c [cytosol] + Ubiquinol [cytosol] => 2 H+ [extracellular space] + 2 Ferrocytochrome c C42H53FeN8O6S2 [cytosol] + Ubiquinone [cytosol]
   Genes: qcrA [WP_010190573_1] and qcrB [WP_012715159_1] and qcrC [WP_029159009_1]

11. CYO1b
   0.5 O2 + 2 Ferrocytochrome c C42H53FeN8O6S2 => H2O + 2 Ferricytochrome c  (cytosol)
   Genes: CAURI_RS06315 [WP_010186753_1] and ctaC [WP_010190577_1] and ctaD [WP_010191271_1] and WP_029159010.1

Genes: qcrA, qcrB, qcrC, CAURI_RS06315, ctaC, ctaD, WP_029159010.1, CAURI_RS04210, CAURI_RS05470, CAURI_RS05465, CAURI_RS05460, CAURI_RS06735, CAURI_RS06320, CAURI_RS11515, CAURI_RS00725, trxA, trxB, CAURI_RS00730, CAURI_RS03410

Subsystem: Oxidative Phosphorylation